One subsystem of 17522 (SBRG/Pseudomonas_putida_GEMs), a genome-scale metabolic model of an organism or community that the file does not name: 3 reactions and 4 genes.
The model file names no subsystems; reactions are grouped by the subsystem or pathway that their identifiers have in BiGG, VMH, KEGG or MetaCyc, so a group may be only a fragment of its pathway.

1. 4 hydroxyproline epimerase, EC 5.1.1.8
   Trans 4 Hydroxy L proline <-> Cis 4 Hydroxy D proline  (cytosol)
   Genes: prpA or 31800_00279

2. cis 4 hydroxy D proline oxidase
   Cis 4 Hydroxy D proline + 2 Ferricytochrome c -> 1 pyrroline 4 hydroxy 2 carboxylate + 2 Ferrocytochrome c + H+  (cytosol)
   Genes: PP_1255

3. 1 Pyrroline 4 hydroxy 2 carboxylate aminohydrolase decyclizing, EC 3.5.4.22
   1 pyrroline 4 hydroxy 2 carboxylate + H2O + H+ -> 2 5 Dioxopentanoate + Ammonium  (cytosol)
   Genes: PP_1257

Subsystem: Alternate Carbon and Nitrogen source, Hydroxy proline metabolism